Lipoic Acid Metabolism (SMP0385448)

Organism: [Clostridium] symbiosum WAL-14673
Category: Metabolite Pathway / Metabolic
Propagated by homology from SMP0000793

Summary
Lipoic acid metabolism starts with caprylic acid being introduced into the cytoplasm, however, no transporter has been identified yet. i) Once caprylic acid is in the cytoplasm, it can react with a holo-acp through an ATP-driven 2-acylglycerophosphoethanolamine acyltransferase/acyl-ACP synthetase resulting in pyrophosphate, AMP, and octanoyl-[acp]. The latter compound can also be obtained from palmitate biosynthesis. ii) Octanoyl-acp then interacts with a lipoyl-carrier protein L-lysine through an octanoyltransferase resulting in a hydrogen ion, a holo-acyl-acp, and an N6-(octanoyl)lysine. iii) N6-(octanoyl)lysine reacts with an S-adenosylmethionine, a sulfurated[sulfur carrier], and a reduced ferredoxin through a lipoate-protein ligase A, resulting in a 5-deoxyadenosine, an L-methionine, an unsulfurated [sulfur carrier], oxidized ferredoxin, and protein N6-(octanoyl)lysine. Caprylic acid can also interact with ATP and a lipoyl-carrier protein-L-lysine through a lipoate-protein ligase A resulting in an AMP, pyrophosphate, hydrogen ion, and protein N6-(octanoyl)lysine. The latter compound reacts with an S-adenosylmethionine, a sulfurated[sulfur carrier] and a reduced ferredoxin through a lipoate-protein ligase A, resulting in a 5-deoxyadenosine, an L-methionine, an unsulfurated [sulfur carrier], oxidized ferredoxin, and a protein N6-(octanoyl)lysine. R-Lipoic acid can be absorbed from the environment, as seen in studies by Morris TW. In this pathway, the lipoyl-protein ligase LplA utilizes pre-existing lipoate that has been imported from outside the cell, and thus catalyzes a salvage pathway. Lipoic acid interacts with ATP and hydrogen ion through a lipoyl-protein ligase A, resulting in a pyrophosphate and a lipoyl-AMP (lipoyl-adenylate). This compound then interacts with a lipoyl-carrier protein-L-lysine through a lipoate-protein ligase A resulting in an AMP, a hydrogen ion, and a protein N6-(lipoyl) lysine. It has been suggested that the conversion of octanoylated-domains into lipoylated ones described in this pathway may be a type of a repair pathway, activated only if the other lipoate biosynthetic pathways are malfunctioning.